Cardiolipin Biosynthesis CL(i-12:0/a-13:0/i-16:0/a-21:0) (SMP0049629, PW050537)

Organism: Homo sapiens
Category: Disease

Summary:
Cardiolipin (CL) is an important component of the inner mitochondrial membrane where it constitutes about 20% of the total lipid composition. It is essential for the optimal function of numerous enzymes that are involved in mitochondrial energy metabolism. (Wikipedia) Cardiolipin biosynthesis occurs mainly in the mitochondria, but there also exists an alternative synthesis route for CDP-diacylglycerol that takes place in the endoplasmic reticulum. This second route may supplement this pathway. All membrane-localized enzymes are coloured dark green in the image. First, dihydroxyacetone phosphate (or glycerone phosphate) from glycolysis is used by the cytosolic enzyme glycerol-3-phosphate dehydrogenase [NAD(+)] to synthesize sn-glycerol 3-phosphate. Second, the mitochondrial outer membrane enzyme glycerol-3-phosphate acyltransferase esterifies an acyl-group to the sn-1 position of sn-glycerol 3-phosphate to form 1-acyl-sn-glycerol 3-phosphate (lysophosphatidic acid or LPA). Third, the enzyme 1-acyl-sn-glycerol-3-phosphate acyltransferase converts LPA into phosphatidic acid (PA or 1,2-diacyl-sn-glycerol 3-phosphate) by esterifying an acyl-group to the sn-2 position of the glycerol backbone. PA is then transferred to the inner mitochondrial membrane to continue cardiolipin synthesis. Fourth, magnesium-dependent phosphatidate cytidylyltransferase catalyzes the conversion of PA into CDP-diacylglycerol. Fifth, CDP-diacylglycerol--glycerol-3-phosphate 3-phosphatidyltransferase synthesizes phosphatidylglycerophosphate (PGP). Sixth, phosphatidylglycerophosphatase and protein-tyrosine phosphatase dephosphorylates PGP to form phosphatidylglycerol (PG). Last, cardiolipin synthase catalyzes the synthesis of cardiolipin by transferring a phosphatidyl group from a second CDP-diacylglycerol to PG. It requires a divalent metal cation cofactor. Newly synthesized cardiolipins undergo remodeling, a process carried out by the enzyme tafazzin. A mutated tafazzin gene disrupts this post-synthetic remodeling and causes Barth syndrome (BTHS), an X-linked human disease (PMID: 16973164). BTHS patients seem to lack acyl specificity and consequently, many potential cardiolipin species can exist (PMID: 16226238).

Proteins:
Phosphatidate cytidylyltransferase 2 (CDS2, O95674); Cardiolipin synthase (CRLS1, Q9UJA2); CDP-diacylglycerol--glycerol-3-phosphate 3-phosphatidyltransferase, mitochondrial (PGS1, Q32NB8); Glycerol-3-phosphate acyltransferase 1, mitochondrial (GPAM, Q9HCL2); Glycerol-3-phosphate dehydrogenase [NAD(+)], cytoplasmic (GPD1, P21695); Phosphatidylglycerophosphatase and protein-tyrosine phosphatase 1 (PTPMT1, Q8WUK0); 1-acyl-sn-glycerol-3-phosphate acyltransferase epsilon (AGPAT5, Q9NUQ2)

Metabolites:
Anteisotridecanoyl-CoA; CDP-DG(i-12:0/a-13:0); CDP-DG(i-16:0/a-21:0); CL(i-12:0/a-13:0/i-16:0/a-21:0); Coenzyme A; Cytidine monophosphate; Cytidine triphosphate; Dihydroxyacetone phosphate; Glycerol 3-phosphate; Hydrogen Ion; Isododecanoyl-CoA; LPA(i-12:0/0:0); NAD; NADH; PA(i-12:0/a-13:0); PG(i-12:0/a-13:0); PGP(i-12:0/a-13:0); Phosphate; Pyrophosphate; Water

Reactions and transport:
1. NADH + Dihydroxyacetone phosphate + Hydrogen Ion => NAD + Glycerol 3-phosphate; catalyst: Glycerol-3-phosphate dehydrogenase [NAD(+)], cytoplasmic (GPD1)
2. Isododecanoyl-CoA + Glycerol 3-phosphate => Coenzyme A + LPA(i-12:0/0:0); catalyst: Glycerol-3-phosphate acyltransferase 1, mitochondrial (GPAM)
3. LPA(i-12:0/0:0) + Anteisotridecanoyl-CoA => Coenzyme A + PA(i-12:0/a-13:0); catalyst: 1-acyl-sn-glycerol-3-phosphate acyltransferase epsilon (AGPAT5)
4. Cytidine triphosphate + PA(i-12:0/a-13:0) => CDP-DG(i-12:0/a-13:0) + Pyrophosphate; catalyst: Phosphatidate cytidylyltransferase 2 (CDS2); EC 2.7.7.41
5. CDP-DG(i-12:0/a-13:0) + Glycerol 3-phosphate => Cytidine monophosphate + PGP(i-12:0/a-13:0); catalyst: CDP-diacylglycerol--glycerol-3-phosphate 3-phosphatidyltransferase, mitochondrial (PGS1); EC 2.7.8.5
6. Water + PGP(i-12:0/a-13:0) => PG(i-12:0/a-13:0) + Phosphate; catalyst: Phosphatidylglycerophosphatase and protein-tyrosine phosphatase 1 (PTPMT1)
7. CDP-DG(i-16:0/a-21:0) + PG(i-12:0/a-13:0) => Cytidine monophosphate + CL(i-12:0/a-13:0/i-16:0/a-21:0); catalyst: Cardiolipin synthase (CRLS1)

Linked pathways:
Glycolysis via Dihydroxyacetone phosphate

References:
PMID 16678169, PMID 21173190, PMID 22409430, PMID 18238778, PMID 16460752, PMID 24549054, PMID 7772607, PMID 14702039, PMID 17974005